Iron uptake and metabolism in an organism or community that the file does not name
Subsystem of SRR9275227.asm1 (Gibbons-Lab/2021_microbiome_course_data), a genome-scale metabolic model of an organism or community that the file does not name. It holds 6 reactions and 2 genes.
The model file names no subsystems; reactions are grouped by the subsystem or pathway that their identifiers have in BiGG, VMH, KEGG or MetaCyc, so a group may be only a fragment of its pathway.

1. Iron transport from ferric dicitrate via ABC system  periplasm (FE3DCIT2abcpp)
   ATP [cytosol] + Fe(III)dicitrate [periplasm] + H2O [cytosol] → ADP [cytosol] + Fe(III)dicitrate [cytosol] + H+ [cytosol] + Phosphate [cytosol]
   Genes: k141_72_166

2. Ferric dicitrate chelation (FE3DCITCH)
   2 Citrate + Iron (Fe3+) ⇌ Fe(III)dicitrate  (cytosol)
   Genes: none (spontaneous)

3. Ferrypioverdine  Pputida specific  Ton dependent transport (FE3PYOVD2tonex)
   Ferrypyoverdine P putida KT2440 specific [extracellular space] + H+ [periplasm] → Ferrypyoverdine P putida KT2440 specific [periplasm] + H+ [cytosol]

4. Ferrypyoverdine  dissociation reduction  Pputida specific (FE3PYOVDDR2)
   2 Ferrypyoverdine P putida KT2440 specific + Reduced pyrroloquinoline-quinone ⇌ 2 Fe2+ + 2 H+ + Pyrroloquinoline-quinone + 2 Pyoverdine P putida specific  (periplasm)

5. Pyoverdine export system (PYOVD2tex)
   ATP [cytosol] + H2O [cytosol] + Pyoverdine P putida specific [periplasm] → ADP [cytosol] + H+ [cytosol] + Phosphate [cytosol] + Pyoverdine P putida specific [extracellular space]
   Genes: k141_38_179

6. Ferripyoverdine complex formation  P putida KT2440 specific (FE3PYOVDL2)
   Iron (Fe3+) + Pyoverdine P putida specific ⇌ Ferrypyoverdine P putida KT2440 specific  (extracellular space)
   Genes: none (spontaneous)